One subsystem of Path2Models BMID000000141312, a genome-scale metabolic model of Metallosphaera cuprina (strain Ar-4): 2 reactions and 4 genes.
The model assigns no subsystems; reactions are grouped by the KEGG pathway of their KEGG reaction, so a group may be only a fragment of its pathway. Arrows are two-way because the pipeline did not curate directions.

1. L-tyrosine:2-oxoglutarate aminotransferase, EC 2.6.1.1, 2.6.1.5, 2.6.1.57, 2.6.1.9
   2-oxoglutarate + L-tyrosine zwitterion ⇌ 3-(4-hydroxyphenyl)pyruvate + L-glutamate  (intracellular)
   Genes: MCUP_RS02780 [Mcup_0544] or MCUP_RS00555 [Mcup_0107] or hisC [Mcup_0342] or MetaCyc_GHTI_177_MONOMER
   KEGG R00734

2. L-Tyrosine:oxygen oxidoreductase (deaminating), EC 1.4.3.2
   H(+) + H2O + dioxygen + L-tyrosine zwitterion ⇌ H(+) + NH4(+) + 3-(4-hydroxyphenyl)pyruvate + hydrogen peroxide  (intracellular)
   Genes: MCUP_RS00555 [Mcup_0107] or hisC [Mcup_0342] or MCUP_RS02780 [Mcup_0544]
   KEGG R00729

Subsystem: Isoquinoline alkaloid biosynthesis